Leaf374 (apachecolab/GEM-Generation-Pipeline): Folate metabolism
Organism: an organism or community that the file does not name
20 reactions and 24 genes.

- Chorismate + L-Glutamine -> 4-amino-4-deoxychorismate + L-Glutamate in the cytosol. 4-amino-4-deoxychorismate synthase (EC 2.6.1.85), encoded by WP_056865277.1 or WP_228942641.1 or (WP_056865277.1 and WP_228942641.1).
- 4-amino-4-deoxychorismate -> 4-Aminobenzoate + H+ + Pyruvate in the cytosol. 4-aminobenzoate synthase (EC 4.1.3.38), encoded by WP_193662609.1 or WP_228942641.1 or WP_228943231.1.
- 4-Aminobenzoate + 6-hydroxymethyl-dihydropterin pyrophosphate -> Dihydropteroate + Diphosphate in the cytosol. Dihydropteroate synthase (EC 2.5.1.15), encoded by WP_193662121.1 or WP_228942672.1.
- ATP + Dihydropteroate + L-Glutamate -> ADP + 7,8-Dihydrofolate + H+ + Phosphate in the cytosol. Dihydrofolate synthase (EC 6.3.2.12, 6.3.2.17), encoded by WP_056863748.1.
- 7,8-Dihydrofolate + H+ + NADPH <-> NADP+ + 5,6,7,8-Tetrahydrofolate in the cytosol. Dihydrofolate reductase (EC 1.5.1.3), encoded by WP_228942029.1.
- Glycine + NAD+ + 5,6,7,8-Tetrahydrofolate -> CO_2 + 5,10-Methylenetetrahydrofolate + NADH + Ammonium in the cytosol. Glycine Cleavage System (EC 1.4.4.2, 1.8.1.4, 2.1.2.10), encoded by WP_056864483.1 or WP_228942757.1 or WP_228943227.1 or (WP_056864483.1 and WP_228943227.1).
- 5,10-Methylenetetrahydrofolate + NADP+ <-> 5,10-Methenyltetrahydrofolate + NADPH in the cytosol. Methylenetetrahydrofolate dehydrogenase (NADP) (EC 1.5.1.5), encoded by WP_228941755.1.
- H_2O + 5,10-Methenyltetrahydrofolate <-> 10-Formyltetrahydrofolate + H+ in the cytosol. Methenyltetrahydrofolate cyclohydrolase (EC 1.5.1.15, 3.5.4.9), encoded by WP_228941755.1.
- 5,10-Methylenetetrahydrofolate + NAD+ -> 5,10-Methenyltetrahydrofolate + NADH in the cytosol. Methylenetetrahydrofolate dehydrogenase  NAD (EC 1.5.1.15), encoded by WP_193666166.1.
- 2 H+ + 5,10-Methylenetetrahydrofolate + NADH -> 5-Methyltetrahydrofolate + NAD+ in the cytosol. 5,10-methylenetetrahydrofolate reductase (NADH) (EC 1.5.1.20), encoded by WP_056904531.1.
- 2 H+ + 5,10-Methylenetetrahydrofolate + NADPH -> 5-Methyltetrahydrofolate + NADP+ in the cytosol. 5 10 methylenetetrahydrofolatereductase  NADPH (EC 1.5.1.20), encoded by WP_228942099.1.
- 2 Amino 4 hydroxy 6 hydroxymethyl 7 8 dihydropteridine diphosphate + 4-Aminobenzoate -> Dihydropteroate + Diphosphate in the cytosol. Dihydropteroate synthase (EC 2.5.1.15), encoded by WP_193662121.1 or WP_228942672.1.
- 2-Amino-4-hydroxy-6-(erythro-1,2,3-trihydroxypropyl)dihydropteridine triphosphate + 3 H_2O -> Dihydroneopterin + 2 H+ + 3 Phosphate in the cytosol. Alkaline phosphatase  Dihydroneopterin (EC 3.1.3.1), encoded by WP_228941143.1.
- Dihydroneopterin <-> 6-hydroxymethyl dihydropterin + Glycolaldehyde in the cytosol. Dihydroneopterin aldolase reversible (EC 4.1.2.25), encoded by WP_056864883.1.
- 6-hydroxymethyl dihydropterin + ATP -> 6-hydroxymethyl-dihydropterin pyrophosphate + AMP + H+ in the cytosol. 6-hydroxymethyl-dihydropterin pyrophosphokinase (EC 2.7.6.3), encoded by WP_228941600.1.
- 2-Amino-4-hydroxy-6-(erythro-1,2,3-trihydroxypropyl)dihydropteridine triphosphate + H_2O -> Dihydroneopterin monophosphate + H+ + Diphosphate in the cytosol. Dihydroneopterin triphosphate pyrophosphatase (EC 3.6.1.67), encoded by WP_056863582.1 or WP_200918980.1 or WP_228941446.1 or WP_228942334.1.
- Dihydroneopterin monophosphate + H_2O -> Dihydroneopterin + Phosphate in the cytosol. Dihydroneopterin monophosphate dephosphorylase (EC 3.6.1.-), encoded by WP_056863582.1 or WP_200918980.1 or WP_228941446.1 or WP_228942152.1.
- Folate + H+ + NADPH -> 7,8-Dihydrofolate + NADP+ in the cytosol. Folate reductase (EC 1.5.1.3), encoded by WP_228942029.1.
- 5-Formyltetrahydrofolate + ATP -> ADP + 5,10-Methenyltetrahydrofolate + Phosphate in the cytosol. 5 formethyltetrahydrofolate cyclo ligase (EC 6.3.3.2), encoded by WP_228941171.1.
- 2 Amino 4 hydroxy 6 hydroxymethyl 7 8 dihydropteridine + ATP -> 2 Amino 4 hydroxy 6 hydroxymethyl 7 8 dihydropteridine diphosphate + AMP + H+ in the cytosol. 2-amino-4-hydroxy-6-hydroxymethyldihydropteridine diphosphokinase, no gene assigned.

Genes: WP_193662609.1, WP_228942641.1, WP_228943231.1, WP_056865277.1, WP_228941143.1, WP_228942029.1, WP_056863748.1, WP_056864883.1, WP_193662121.1, WP_228942672.1, WP_056863582.1, WP_200918980.1, WP_228941446.1, WP_228942152.1, WP_228942334.1, WP_228941171.1, WP_056864483.1, WP_228942757.1, WP_228943227.1, WP_228941600.1, WP_228941755.1, WP_193666166.1, WP_056904531.1, WP_228942099.1